One subsystem of AGORA2 Escherichia coli E24377A, a genome-scale metabolic model of Escherichia coli E24377A, version 2.01: 11 reactions and 10 genes.

1. 1-Phosphatidyl-1D-Myo-Inositol-3, 4-Bisphosphate 4-Phosphohydrolase, EC 3.1.3.66
   H2O + 1-phosphatidyl-1D-myo-inositol 3,4-bisphosphate(5-) => 1-phosphatidyl-1D-myo-inositol 3-phosphate(3-) + phosphate  (cytosol)
   Genes: ECE24377A_RS25335

2. Inositol-1, 4, 5-Trisphosphate 3-Kinase
   ATP + 1D-myo-inositol 1,4,5-trisphosphate(6-) => ADP + H+ + 1D-myo-inositol 1,3,4,5-tetrakisphosphate(8-)  (cytosol)
   Genes: WP_000570542.1 or ECE24377A_RS06555

3. Inositol-1, 3, 4, 5-Trisphosphate 5-Phosphatase
   H2O + 1D-myo-inositol 1,3,4,5-tetrakisphosphate(8-) => 1D-myo-inositol 1,3,4-trisphosphate(6-) + phosphate  (cytosol)
   Genes: WP_000589423.1

4. Inositol-1, 4, 5-Trisphosphate 5-Phosphatase
   H2O + 1D-myo-inositol 1,4,5-trisphosphate(6-) => (1R,2R,3R,4R,5R,6S)-2,3,5,6-tetrahydroxy-4-(phosphonatooxy)cyclohexyl phosphate + phosphate  (cytosol)
   Genes: WP_000589423.1

5. Myo-Inositol 1-Phosphatase, EC 3.1.3.25
   H2O + 1D-myo-inositol 1-phosphate(2-) => myo-inositol + phosphate  (cytosol)
   Genes: ECE24377A_RS15685

6. Inositol-3, 4-Bisphosphate 4-Phosphatase, EC 3.1.3.66
   H2O + 1D-myo-Inositol 3,4-bisphosphate => 1D-myo-inositol 3-phosphate(2-) + phosphate  (cytosol)
   Genes: ECE24377A_RS25335

7. Myo-Inositol 3-Phosphatase, EC 3.1.3.25
   H2O + 1D-myo-inositol 3-phosphate(2-) => myo-inositol + phosphate  (cytosol)
   Genes: ECE24377A_RS15685

8. Myo-Inositol 4-Phosphatase, EC 3.1.3.25
   H2O + 1D-myo-inositol 4-phosphate(2-) => myo-inositol + phosphate  (cytosol)
   Genes: ECE24377A_RS15685

9. myo-Inositol-hexakisphosphate 6-phosphohydrolase
   H2O + myo-inositol hexakisphosphate(12-) <=> myo-inositol 1,3,4,5,6-pentakisphosphate(10-) + phosphate  (cytosol)
   Genes: WP_001132955.1 or ECE24377A_RS26340

10. Phosphatidylinositol-3,4,5-trisphosphate 3-phosphohydrolase
   H2O + 1-phosphatidyl-1D-myo-inositol 3,4,5-trisphosphate(7-) <=> phosphatidylinositol 4,5-bisphosphate + phosphate  (cytosol)
   Genes: WP_000491501.1

11. ATP:1-phosphatidyl-1D-myo-inositol-4-phosphate 5-phosphotransferase
   ATP + 1-phosphatidyl-1D-myo-inositol 4-phosphate(3-) <=> ADP + H+ + phosphatidylinositol 4,5-bisphosphate  (cytosol)
   Genes: WP_000193393.1 or WP_000818618.1

Genes: ECE24377A_RS25335, WP_000589423.1, WP_000570542.1, ECE24377A_RS06555, ECE24377A_RS15685, WP_001132955.1, ECE24377A_RS26340, WP_000491501.1, WP_000193393.1, WP_000818618.1

Subsystem: Inositol phosphate metabolism